BiGGr 562_46728: Purine and Pyrimidine Biosynthesis
Organism: Escherichia coli (genome 562.46728)
26 reactions and 21 genes.
The model file names no subsystems; reactions are grouped by the subsystem or pathway that their identifiers have in BiGG, VMH, KEGG or MetaCyc, so a group may be only a fragment of its pathway.

- (S)-dihydroorotate + H2O <=> N-carbamoyl-L-aspartate(2-) + hydron in the cytosol. dihydroorotase (EC 3.5.2.3), encoded by OHIPCCOO_03267.
- hydron + orotidine 5'-phosphate(3-) => CO2 + uridine 5'-monophosphate(2-) in the cytosol. orotidine-5'-phosphate decarboxylase (EC 4.1.1.23), encoded by OHIPCCOO_02886.
- guanosine 5'-monophosphate(2-) + 2 hydron + NADPH(4-) => IMP(2-) + NADP(3-) + ammonium in the cytosol. GMP reductase (EC 1.7.1.7), encoded by OHIPCCOO_04573.
- H2O + IMP(2-) <=> 5-formamido-1-(5-phospho-D-ribosyl)imidazole-4-carboxamide(2-) in the cytosol. IMP cyclohydrolase (EC 2.1.2.3, 3.5.4.10), encoded by OHIPCCOO_05086.
- (6R)-10-formyltetrahydrofolate(2-) + 5-amino-1-(5-phospho-D-ribosyl)imidazole-4-carboxamide(2-) <=> 5-formamido-1-(5-phospho-D-ribosyl)imidazole-4-carboxamide(2-) + (6S)-5,6,7,8-tetrahydrofolate(2-) in the cytosol. phosphoribosylaminoimidazolecarboxamide formyltransferase (EC 2.1.2.3), encoded by OHIPCCOO_05086.
- (6R)-10-formyltetrahydrofolate(2-) + N(1)-(5-phospho-beta-D-ribosyl)glycinamide(1-) <=> N(2)-formyl-N(1)-(5-phospho-beta-D-ribosyl)glycinamide(2-) + hydron + (6S)-5,6,7,8-tetrahydrofolate(2-) in the cytosol. phosphoribosylglycinamide formyltransferase (EC 2.1.2.2), encoded by OHIPCCOO_01345.
- ATP(4-) + N(2)-formyl-N(1)-(5-phospho-beta-D-ribosyl)glycinamide(2-) + L-glutamine + H2O => ADP(3-) + 2-formamido-N(1)-(5-O-phosphonato-beta-D-ribosyl)acetamidine + L-glutamate(1-) + hydron + phosphate in the cytosol. phosphoribosylformylglycinamidine synthase (EC 6.3.5.3), encoded by OHIPCCOO_01280.
- ATP(4-) + glycine + 5-phospho-beta-D-ribosylaminium(1-) <=> ADP(3-) + N(1)-(5-phospho-beta-D-ribosyl)glycinamide(1-) + hydron + phosphate in the cytosol. phosphoribosylglycinamide synthase (EC 6.3.4.13), encoded by OHIPCCOO_05087.
- ATP(4-) + formate + N(1)-(5-phospho-beta-D-ribosyl)glycinamide(1-) => ADP(3-) + N(2)-formyl-N(1)-(5-phospho-beta-D-ribosyl)glycinamide(2-) + hydron + phosphate in the cytosol. GAR transformylase-T (EC 2.1.2, 2.1.2.-), encoded by OHIPCCOO_02229.
- H2O + IMP(2-) + NAD(1-) => hydron + NADH(2-) + 5'-xanthylate(2-) in the cytosol. IMP dehydrogenase (EC 1.1.1.205), encoded by OHIPCCOO_01336.
- ATP(4-) + L-glutamine + H2O + 5'-xanthylate(2-) => adenosine 5'-monophosphate(2-) + L-glutamate(1-) + guanosine 5'-monophosphate(2-) + 2 hydron + diphosphate(3-) in the cytosol. GMP synthase (EC 6.3.5.2), encoded by OHIPCCOO_01337.
- N(6)-(1,2-dicarboxylatoethyl)-AMP(4-) <=> adenosine 5'-monophosphate(2-) + fumarate(2-) in the cytosol. adenylsuccinate lyase (EC 4.3.2.2), encoded by OHIPCCOO_03117.
- SAICAR(4-) <=> 5-amino-1-(5-phospho-D-ribosyl)imidazole-4-carboxamide(2-) + fumarate(2-) in the cytosol. adenylosuccinate lyase (EC 4.3.2.2), encoded by OHIPCCOO_03117.
- (S)-dihydroorotate + fumarate(2-) => orotate + succinate(2-) in the cytosol. Fumarate dependent DHORD (EC 1.3.98.1), no gene assigned.
- orotidine 5'-phosphate(3-) + diphosphate(3-) <=> orotate + 5-O-phosphonato-alpha-D-ribofuranosyl diphosphate(5-) in the cytosol. orotate phosphoribosyltransferase (EC 2.4.2.10), encoded by OHIPCCOO_00157.
- L-glutamine + H2O + 5-O-phosphonato-alpha-D-ribofuranosyl diphosphate(5-) => L-glutamate(1-) + diphosphate(3-) + 5-phospho-beta-D-ribosylaminium(1-) in the cytosol. glutamine phosphoribosyldiphosphate amidotransferase (EC 2.4.2.14), encoded by OHIPCCOO_01521.
- ATP(4-) + ammonium + 5'-xanthylate(2-) => adenosine 5'-monophosphate(2-) + guanosine 5'-monophosphate(2-) + 2 hydron + diphosphate(3-) in the cytosol. GMP synthase (EC 6.3.5.2), encoded by OHIPCCOO_01337.
- L-aspartate(1-) + GTP(4-) + IMP(2-) => N(6)-(1,2-dicarboxylatoethyl)-AMP(4-) + GDP(3-) + 2 hydron + phosphate in the cytosol. adenylosuccinate synthase (EC 6.3.4.4), encoded by OHIPCCOO_04887.
- (S)-dihydroorotate + menaquinone-8 => menaquinol-8 + orotate in the cytosol. dihydroorotic acid (menaquinone-8), encoded by OHIPCCOO_03554.
- 5-amino-1-(5-phosphonato-D-ribosyl)imidazole-4-carboxylate <=> 5-carboxylatoamino-1-(5-O-phosphonato-D-ribosyl)imidazole(3-) in the cytosol. phosphoribosylaminoimidazole carboxylase (mutase rxn) (EC 5.4.99.18), encoded by OHIPCCOO_04012.
- (S)-dihydroorotate + ubiquinone-8 => orotate + ubiquinol-8 in the cytosol. dihydoorotic acid dehydrogenase (quinone8), encoded by OHIPCCOO_03554.
- ATP(4-) + L-glutamine + H2O + UTP(4-) => ADP(3-) + CTP(4-) + L-glutamate(1-) + 2 hydron + phosphate in the cytosol. CTP synthase (glutamine) (EC 6.3.4.2), encoded by OHIPCCOO_01054.
- 5-amino-1-(5-phosphonato-D-ribosyl)imidazole-4-carboxylate + L-aspartate(1-) + ATP(4-) => SAICAR(4-) + ADP(3-) + hydron + phosphate in the cytosol. phosphoribosylaminoimidazolesuccinocarboxamide synthase (EC 6.3.2.6), encoded by OHIPCCOO_01370.
- D-ribofuranose 5-phosphate(2-) + uracil <=> H2O + pseudouridine 5'-phosphate(2-) in the cytosol. yUMP synthetase, encoded by OHIPCCOO_01663.
- ATP(4-) + pseudouridine => ADP(3-) + hydron + pseudouridine 5'-phosphate(2-) in the cytosol. pseudouridine kinase, encoded by OHIPCCOO_01662.
- N(epsilon)-(5'-guanylyl)-N(alpha)-acetyl-L-lysine methyl ester(1-) + H2O => guanosine 5'-monophosphate(2-) + N(alpha)-acetyl-L-lysine methyl ester(1+) in the cytosol. Purine Nucleoside Phorphoramidase, encoded by OHIPCCOO_03227.